One subsystem of KBase model GCF_001051995.2, a genome-scale metabolic model of Thauera humireducens: 14 reactions and 13 genes.
The model file names no subsystems; reactions are grouped by the subsystem or pathway that their identifiers have in BiGG, VMH, KEGG or MetaCyc, so a group may be only a fragment of its pathway.

1. acetyl-CoA:L-serine O-acetyltransferase, EC 2.3.1.30
   Acetyl-CoA + L-Serine → CoA + O-Acetyl-L-serine  (cytosol)
   Genes: AC731_RS05230

2. O3-acetyl-L-serine:hydrogen-sulfide 2-amino-2-carboxyethyltransferase, EC 2.5.1.47, 2.5.1.65
   H2S + O-Acetyl-L-serine → Acetate + L-Cysteine  (cytosol)
   Genes: AC731_RS15620 or AC731_RS00880

3. L-Cysteine hydrogen-sulfide-lyase (deaminating; pyruvate-forming), EC 4.1.99.1, 4.4.1.1, 4.4.1.28
   H2O + L-Cysteine → NH3 + Pyruvate + H+ + H2S  (cytosol)
   Genes: AC731_RS16095

4. O4-succinyl-L-homoserine:hydrogen sulfide S-(3-amino-3-carboxypropyl)transferase, EC 2.5.1.-, 2.5.1.48
   H2S + O-Succinyl-L-homoserine → Succinate + Homocysteine  (cytosol)
   Genes: AC731_RS02875 and AC731_RS00785

5. 5-Methyltetrahydrofolate:L-homocysteine S-methyltransferase, EC 2.1.1.13
   Homocysteine + 5-Methyltetrahydrofolate ⇌ L-Methionine + Tetrahydrofolate  (cytosol)
   Genes: AC731_RS15950

6. ATP:L-methionine S-adenosyltransferase, EC 2.5.1.6
   H2O + ATP + L-Methionine → Phosphate + PPi + S-Adenosyl-L-methionine + H+  (cytosol)
   Genes: AC731_RS13405

7. S-adenosyl-L-methionine carboxy-lyase [(5-deoxy-5-adenosyl)(3-aminopropyl)methylsulfonium-forming], EC 4.1.1.50
   S-Adenosyl-L-methionine + H+ → CO2 + S-Adenosylmethioninamine  (cytosol)

8. S-Adenosylmethioninamine:putrescine 3-aminopropyltransferase, EC 2.5.1.16
   Putrescine + S-Adenosylmethioninamine → H+ + 5-Methylthioadenosine + Spermidine  (cytosol)
   Genes: AC731_RS14780

9. L-methionine:oxidized-thioredoxin S-oxidoreductase, EC 1.8.4.13, 1.8.4.14
   H2O + L-Methionine + trdox ⇌ L-Methionine S-oxide + trdrd  (cytosol)
   Genes: AC731_RS18210

10. O-acetyl-L-homoserine acetate-lyase (L-homocysteine forming)
   H2S2O3 + O-Acetyl-L-homoserine + trdrd → Acetate + H+ + Sulfite + Homocysteine + trdox  (cytosol)
   Genes: AC731_RS02875 and AC731_RS00785

11. S-Adenosyl-L-homocysteine hydrolase, EC 3.3.1.1
   H2O + S-Adenosyl-homocysteine ⇌ Homocysteine + Adenosine  (cytosol)
   Genes: AC731_RS13420

12. O-acetyl-L-homoserine:hydrogen sulfide S-(3-amino-3-carboxypropyl)transferase, EC 2.5.1.49, 4.2.99.10
   H2S + O-Acetyl-L-homoserine → Acetate + Homocysteine  (cytosol)
   Genes: AC731_RS02875 and AC731_RS00785

13. 5-Methylthio-5-deoxy-D-ribose-1-phosphate ketol-isomerase, EC 5.3.1.23
   methylthioribose-1-phosphate ⇌ methylthioribulose-1-phosphate  (cytosol)
   Genes: AC731_RS11360

14. Acetyl-CoA:L-homoserine O-acetyltransferase, EC 2.3.1.31
   Acetyl-CoA + L-Homoserine → CoA + O-Acetyl-L-homoserine  (cytosol)
   Genes: AC731_RS14870

Genes: AC731_RS05230, AC731_RS15620, AC731_RS00880, AC731_RS11360, AC731_RS02875, AC731_RS00785, AC731_RS16095, AC731_RS13405, AC731_RS18210, AC731_RS14870, AC731_RS15950, AC731_RS14780, AC731_RS13420

Subsystem: Cysteine and methionine metabolism